One subsystem of Path2Models BMID000000141078, a genome-scale metabolic model of Sanguibacter keddieii (strain ATCC 51767 / DSM 10542 / NCFB 3025 / ST-74): 2 reactions and 5 genes.
The model assigns no subsystems; reactions are grouped by the KEGG pathway of their KEGG reaction, so a group may be only a fragment of its pathway. Arrows are two-way because the pipeline did not curate directions.

- 2-oxoglutarate + L-tyrosine zwitterion ⇌ 3-(4-hydroxyphenyl)pyruvate + L-glutamate in the intracellular. L-tyrosine:2-oxoglutarate aminotransferase (EC 2.6.1.1, 2.6.1.5, 2.6.1.57, 2.6.1.9), encoded by Sked_22550 or Sked_35930 or MetaCyc_GHD3_3790_MONOMER. KEGG R00734.
- prephenate + NAD(+) ⇌ NADH(2-) + CO(2) + 3-(4-hydroxyphenyl)pyruvate in the intracellular. Prephenate:NAD+ oxidoreductase(decarboxylating) (EC 1.3.1.12, 1.3.1.43, 1.3.1.52), encoded by Sked_26030 or MetaCyc_GHD3_2598_MONOMER. KEGG R01728.

Subsystem: Novobiocin biosynthesis